isoprene biosynthesis II (engineered) in Ectocarpus
Subsystem of phaeogem Ectocarpus sp3 FEMALE, a genome-scale metabolic model of Ectocarpus. It holds 7 reactions and 24 genes.

1. (R)-Mevalonate:NADP+ oxidoreductase (CoA acylating)
   2 NADP+ + CoA + (R)-mevalonate <-> 2 H+ + 2 NADPH + (S)-3-hydroxy-3-methylglutaryl-CoA  (cytosol)
   Genes: (Ecto_sp3_F_contig9829_17882_1) or (Ecto_sp3_F_contig8511_16699_1) or (Ecto_sp3_F_contig12921_2266_1) or (Ecto_sp3_F_contig6725_14804_1) or (Ecto_sp3_F_contig32270_9346_1)

2. (S)-3-Hydroxy-3-methylglutaryl-CoA acetoacetyl-CoA-lyase
   acetoacetyl-CoA + H2O + acetyl-CoA <-> H+ + CoA + (S)-3-hydroxy-3-methylglutaryl-CoA  (cytosol)
   Genes: (Ecto_sp3_F_contig271_8109_1) or (Ecto_sp3_F_contig2337_7071_1) or (Ecto_sp3_F_contig4815_12194_1) or (Ecto_sp3_F_contig4815_12194_1 and Ecto_sp3_F_contig2337_7071_1) or (Ecto_sp3_F_contig1175_1454_1)

3. acetyl-CoA C-acetyltransferase
   2 acetyl-CoA <-> acetoacetyl-CoA + CoA  (cytosol)
   Genes: (Ecto_sp3_F_contig4990_12470_1) or (Ecto_sp3_F_contig3257_9408_1) or (Ecto_sp3_F_contig3874_10567_1) or (Ecto_sp3_F_contig1393_2885_1) or (Ecto_sp3_F_contig3467_9823_1) or (Ecto_sp3_F_contig35337_9960_1)

4. ATP:(R)-mevalonate 5-phosphotransferase
   (R)-mevalonate + ATP <-> H+ + (R)-5-phosphomevalonate + ADP  (cytosol)
   Genes: Ecto_sp3_F_contig16094_4153_1 and Ecto_sp3_F_contig14543_3271_1

5. ATP:(R)-5-phosphomevalonate phosphotransferase
   (R)-5-phosphomevalonate + ATP <-> (R)-mevalonate diphosphate + ADP  (cytosol)
   Genes: (Ecto_sp3_F_contig42134_11160_1) or (Ecto_sp3_F_contig6387_14433_1)

6. ATP:(R)-5-diphosphomevalonate carboxy-lyase (dehydrating)
   (R)-mevalonate diphosphate + ATP -> 3-methylbut-3-en-1-yl diphosphate + CO2 + ADP + phosphate  (cytosol)
   Genes: Ecto_sp3_F_contig1054_549_1 and Ecto_sp3_F_contig1054_548_1

7. Isopentenyl-diphosphate delta3-delta2-isomerase
   3-methylbut-3-en-1-yl diphosphate <-> prenyl diphosphate  (cytosol)
   Genes: (Ecto_sp3_F_contig4646_11883_1) or (Ecto_sp3_F_contig1511_3596_1) or (Ecto_sp3_F_contig13613_2707_1)